AGORA2 Enterobacter hormaechei YT2: Pyruvate metabolism
Organism: Enterobacter hormaechei YT2
27 reactions and 37 genes.

reaction | equation | compartment | EC | gene rule | PMID
AACGLYDH: aldehyde dehydrogenase (aminoacetaldehyde, nad[c]) | Aminoacetaldehyde + H2O + NAD+ ⇌ Glycine + 2 H+ + NADH | cytosol | 1.2.1.3 | g.25881.CDS.392 | -
ACTD: acetoin dehydrogenase | (R)-Acetoin + NAD+ → Diacetyl + H+ + NADH | cytosol | 1.1.1.5 | g.25881.CDS.1523 | -
AKGS: 2-Oxogluterate synthase | CO2 + NADH + Succinyl-CoA → 2-Oxoglutarate + CoA + NAD+ | cytosol | 1.2.4.2, 1.8.1.4, 2.3.1.61 | 1259823.3.peg.4246 or 1259823.3.peg.4247 | -
ALCD19: alcohol dehydrogenase (glycerol) | D-Glyceraldehyde + H+ + NADH ⇌ Glycerol + NAD+ | cytosol | 1.1.1.1 | g.25881.CDS.1767 or g.25881.CDS.3238 or g.25881.CDS.4367 or g.25881.CDS.1500 | -
LCADi: Lactaldehyde Dehydrogenase | H2O + (S)-lactaldehyde + NAD+ → 2 H+ + L-lactate + NADH | cytosol | 1.2.1.22 | ((g.25881.CDS.3839)) or ((g.25881.CDS.3906)) or ((g.25881.CDS.1561)) | -
LACL: S lactate acetaldehyde lyase formate forming | L-lactate → Acetaldehyde + Formate | cytosol | - | g.25881.CDS.2119 | -
ACALD: acetaldehyde dehydrogenase (acetylating) | Acetaldehyde + CoA + NAD+ ⇌ Acetyl-CoA + H+ + NADH | cytosol | 1.2.1.10 | g.25881.CDS.1767 | -
ACCOACL: Acetyl-CoA:carbon-dioxide ligase (ADP-forming) | Acetyl-CoA + Carboxybiotin-carboxyl-carrier protein → Holocarboxylase (biotin covalent bound to Lys residue of apoC) + Malonyl-CoA | cytosol | 6.4.1.2 | (g.25881.CDS.2891) and (g.25881.CDS.818) | -
POR4: Pyruvate-flavodoxin oxidoreductase (EC 1.2.7.-) | Acetyl-CoA + CO2 + Reduced ferredoxin ⇌ CoA + Oxidized ferredoxin + H+ + Pyruvate | cytosol | 1.2.7.1 | g.25881.CDS.1431 | -
LDH_D: D-Lactate Dehydrogenase | D-lactate + NAD+ ⇌ H+ + NADH + Pyruvate | cytosol | 1.1.1.28 | ((g.25881.CDS.4369 or g.25881.CDS.855)) or ((g.25881.CDS.855 or g.25881.CDS.4369)) | -
PFL: pyruvate formate lyase | CoA + Pyruvate → Acetyl-CoA + Formate | cytosol | 2.3.1.54 | ((g.25881.CDS.596 or g.25881.CDS.3294 or g.25881.CDS.2904 or g.25881.CDS.3134)) or ((g.25881.CDS.3076 or g.25881.CDS.3392)) | -
PTAr: phosphotransacetylase | Acetyl-CoA + phosphate ⇌ Acetyl phosphate + CoA | cytosol | 2.3.1.8 | g.25881.CDS.897 | -
ACKr: acetate kinase | Acetate + ATP ⇌ Acetyl phosphate + ADP | cytosol | 2.7.2.1 | ((g.25881.CDS.212 or g.25881.CDS.2908)) or ((g.25881.CDS.2908)) | -
ACYP_2: acylphosphatase (2) | Acetyl phosphate + H2O → Acetate + H+ + phosphate | cytosol | 3.6.1.7 | g.25881.CDS.3161 | -
PPIACPT: Pyrophosphate:acetate phosphotransferase | Acetate + Diphosphate → Acetyl phosphate + phosphate | cytosol | - | g.25881.CDS.148 or g.25881.CDS.2696 | -
POX: pyruvate oxidase | H2O + Pyruvate + Ubiquinone-8 → Acetate + CO2 + Ubiquinol-8 | cytosol | 1.2.2.2 | g.25881.CDS.3768 | -
PYRDC: pyruvate decarboxylase | H+ + Pyruvate → Acetaldehyde + CO2 | cytosol | 4.1.1.1 | ((g.25881.CDS.843)) or ((g.25881.CDS.843)) | -
L_LACD: L-Lactate dehydrogenase, irreversible | 2 Ferricytochrome c + L-lactate → 2 Ferrocytochrome C + 2 H+ + Pyruvate | cytosol | - | g.25881.CDS.3359 | -
L_LACD2: L-Lactate dehydrogenase (ubiquinone) | L-lactate + Ubiquinone-8 → Pyruvate + Ubiquinol-8 | cytosol | 1.1.2.3 | g.25881.CDS.3359 | -
L_LACD3: L-Lactate dehydrogenase (menaquinone) | L-lactate + Menaquinone 8 → Menaquinol 8 + Pyruvate | cytosol | 1.1.2.3 | g.25881.CDS.3359 | -
ME2: Malic Enzyme (NADP) | L-malate + NADP+ → CO2 + NADPH + Pyruvate | cytosol | 1.1.1.40 | g.25881.CDS.320 | -
MGSA: Methylglyoxal Synthase | Dihydroxyacetone phosphate → methylglyoxal + phosphate | cytosol | 4.2.3.3 | g.25881.CDS.3256 | -
LGTHL: Lactoylglutathione Lyase | Reduced glutathione + methylglyoxal → (R)-S-lactoylglutathionate(1-) | cytosol | 4.4.1.5 | g.25881.CDS.2230 | -
GLYOX: Hydroxyacylglutathione Hydrolase | H2O + (R)-S-lactoylglutathionate(1-) → Reduced glutathione + H+ + D-lactate | cytosol | 3.1.2.6 | g.25881.CDS.2480 | -
D_LACD: D-Lactate dehydrogenase irreversible | 2 Ferricytochrome c + D-lactate → 2 Ferrocytochrome C + 2 H+ + Pyruvate | cytosol | 1.1.2.4, 1.1.2.5 | g.25881.CDS.4369 or g.25881.CDS.855 | -
LDH_D2: D-lactate dehydrogenase | D-lactate + Ubiquinone-8 → Pyruvate + Ubiquinol-8 | cytosol | 1.1.2.4 | g.25881.CDS.4369 or g.25881.CDS.855 | -
PPC: phosphoenolpyruvate carboxylase | CO2 + H2O + Phosphoenolpyruvate → H+ + Oxaloacetate + phosphate | cytosol | 4.1.1.31 | g.25881.CDS.4371 | -